Lactobacillus plantarum strain LZ227 (Tjmoutinho/Lactobacillus): Ubiquinone and other terpenoid-quinone biosynthesis
Organism: Lactiplantibacillus plantarum
7 reactions and 8 genes.
The model file names no subsystems; reactions are grouped by the subsystem or pathway that their identifiers have in BiGG, VMH, KEGG or MetaCyc, so a group may be only a fragment of its pathway.

reaction | equation | compartment | EC | gene rule | PMID
rxn00527_c: L-Tyrosine:2-oxoglutarate aminotransferase | 2-Oxoglutarate + L-Tyrosine <=> L-Glutamate + p-hydroxyphenylpyruvate | cytosol | 2.6.1.1, 2.6.1.5, 2.6.1.57 | (1590_._266_._peg_._1021 or 1590_._266_._peg_._113 or 1590_._266_._peg_._114 or 1590_._266_._peg_._1292 or 1590_._266_._peg_._1294 or 1590_._266_._peg_._1391 or 1590_._266_._peg_._1745) or 1590_._266_._peg_._227 | -
rxn03397_c | S-Adenosyl-L-methionine + 2-Octaprenyl-6-methoxy-1,4-benzoquinone => S-Adenosyl-homocysteine + H+ + 2-Octaprenyl-3-methyl-6-methoxy-1,4-benzoquinone | cytosol | 2.1.1.201 | - | -
rxn04139_c: 2-Octaprenyl-3-methyl-6-methoxy-1,4-benzoquinone ,NADPH2:oxygen oxidoreductase | NADPH + O2 + H+ + 2-Octaprenyl-3-methyl-6-methoxy-1,4-benzoquinone => H2O + NADP + 2-Octaprenyl-3-methyl-5-hydroxy-6-methoxy-1,4-benzoquinone | cytosol | 1.14.13.- | - | -
rxn11946_c: 3-demethylubiquinone-9 3-o-methyltransferase | S-Adenosyl-L-methionine + 2-Octaprenyl-3-methyl-5-hydroxy-6-methoxy-1,4-benzoquinone => S-Adenosyl-homocysteine + H+ + Ubiquinone-8 | cytosol | 2.1.1.64 | - | -
rxn03395_c: S-adenosyl-L-methionine:3-(all-trans-octaprenyl)benzene-1,2-diol 2-O-methyltransferase | S-Adenosyl-L-methionine + 2-Octaprenyl-6-hydroxyphenol => S-Adenosyl-homocysteine + H+ + 2-Octaprenyl-6-methoxyphenol | cytosol | 2.1.1.222 | - | -
rxn03893_c: all-trans-octaprenyl-diphosphate:4-hydroxybenzoate 3-octaprenyltransferase | 4-Hydroxybenzoate + Farnesylfarnesylgeraniol => PPi + H+ + 3-Octaprenyl-4-hydroxybenzoate | cytosol | 2.5.1.-, 2.5.1.39 | - | -
rxn03393_c: 3-octaprenyl-4-hydroxybenzoate carboxy-lyase | H+ + 3-Octaprenyl-4-hydroxybenzoate => CO2 + 2-Octaprenylphenol | cytosol | 4.1.1.- | - | -

Genes: 1590_._266_._peg_._1021, 1590_._266_._peg_._113, 1590_._266_._peg_._114, 1590_._266_._peg_._1292, 1590_._266_._peg_._1294, 1590_._266_._peg_._1391, 1590_._266_._peg_._1745, 1590_._266_._peg_._227